Leifsonia_xyli_subsp._xyli_str._CTCB07_SEED_model (yw595/SEED): Exchange and demand reactions
Organism: Leifsonia xyli subsp. xyli str. CTCB07
79 reactions.

Boundary reactions, extracellular, both ways: BIOT; L-Methionine S-oxide; Urea; Thiamin; Na+_Na; met-L-ala-L; Sorbitol; L-Isoleucine; HYXN; Maltose; Ca2+; H2O; ala-L-glu-L; D-Glucose; gly-asp-L; Gly-Cys; GLUM; gly-pro-L; L-Methionine; Sulfate; D-Fructose; Thyminose; Amylotriose; Gly-Phe; D-Ribose; Ferrichrome; Sucrose; Ornithine; L-Valine; Phosphate; Gly-Tyr; Glycerol; NH3; Dulcose; D-Methionine; Fe2+; Mn2+; Gly-Met; Mg_Mg; D-Mannose; ala-L-Thr-L; ocdca; D-Mannitol; Citrate; H+; Zn2+; Arsenite; Gly-Leu; Co2+; Gly-Gln; L-Leucine; L-Proline; Ala-Leu; O2; Cu2+; Cd2+; L-Arginine; Hg2+; CO2; L-alanylglycine; Arsenate; K+; L-methionine R-oxide; Ala-His; Glycerol-3-phosphate; BET; Cl-; ala-L-asp-L; gly-glu-L; TRHL; Maltohexaose; gly-asn-L; fe3; N-Acetyl-D-glucosamine; Pb; N-Acetyl-D-mannosamine; Cys-Gly; Ala-Gln.
Boundary reactions, cytosol, both ways: Biomass.